Cardiolipin Biosynthesis CL(10:0/14:0/i-16:0/22:0) (SMP0177713, PW179405)

Organism: Homo sapiens
Category: Metabolic

Description:
Cardiolipin (CL) is an important component of the inner mitochondrial membrane where it constitutes about 20% of the total lipid composition. It is essential for the optimal function of numerous enzymes that are involved in mitochondrial energy metabolism (Wikipedia). Cardiolipin biosynthesis occurs mainly in the mitochondria, but there also exists an alternative synthesis route for CDP-diacylglycerol that takes place in the endoplasmic reticulum. This second route may supplement this pathway. All membrane-localized enzymes are coloured dark green in the image. First, dihydroxyacetone phosphate (or glycerone phosphate) from glycolysis is used by the cytosolic enzyme glycerol-3-phosphate dehydrogenase [NAD(+)] to synthesize sn-glycerol 3-phosphate. Second, the mitochondrial outer membrane enzyme glycerol-3-phosphate acyltransferase esterifies an acyl-group to the sn-1 position of sn-glycerol 3-phosphate to form 1-acyl-sn-glycerol 3-phosphate (lysophosphatidic acid or LPA). Third, the enzyme 1-acyl-sn-glycerol-3-phosphate acyltransferase converts LPA into phosphatidic acid (PA or 1,2-diacyl-sn-glycerol 3-phosphate) by esterifying an acyl-group to the sn-2 position of the glycerol backbone. PA is then transferred to the inner mitochondrial membrane to continue cardiolipin synthesis. Fourth, magnesium-dependent phosphatidate cytidylyltransferase catalyzes the conversion of PA into CDP-diacylglycerol. Fifth, CDP-diacylglycerol--glycerol-3-phosphate 3-phosphatidyltransferase synthesizes phosphatidylglycerophosphate (PGP). Sixth, phosphatidylglycerophosphatase and protein-tyrosine phosphatase dephosphorylates PGP to form phosphatidylglycerol (PG). Last, cardiolipin synthase catalyzes the synthesis of cardiolipin by transferring a phosphatidyl group from a second CDP-diacylglycerol to PG. It requires a divalent metal cation cofactor.

References:
PMID 16678169, PMID 21173190, PMID 22409430, PMID 16460752, PMID 24549054, PMID 7772607, PMID 14702039, PMID 17974005